Vancomycin resistance - Ralstonia solanacearum UY031
KEGG pathway rsy01502
Organism: Ralstonia solanacearum UY031 (Prokaryotes > Bacteria > Betaproteobacteria > Ralstonia)
Derived from the reference map by orthology, which does not show that the pathway is active here.
Only part of this genome's gene assignments is listed here.
Class: Human Diseases > Drug resistance: antimicrobial

## Genes
* mraY (RSUY_06290): phospho-N-acetylmuramoyl-pentapeptide-transferase [K01000; EC 2.7.8.13]
* dadX (RSUY_18070): alanine racemase [K01775; EC 5.1.1.1]
* RSUY_06350: D-alanine--D-alanine ligase [K01921; EC 6.3.2.4]
* murF (RSUY_06280): UDP-N-acetylmuramoyl-tripeptide--D-alanyl-D-alanine ligase [K01929; EC 6.3.2.10]
